Glyoxylate and dicarboxylate metabolism - Rhodococcus sp. JS3073
KEGG pathway rhjs00630
Organism: Rhodococcus sp. JS3073 (Prokaryotes > Bacteria > Actinomycetota > Rhodococcus)
Derived from the reference map by orthology, which does not show that the pathway is active here.
Only part of this genome's gene assignments is listed here.
Class: Metabolism > Carbohydrate metabolism

## Glyoxylate cycle (module M00012, complete in this genome)
Step 1: Acetyl-CoA + Oxaloacetate <=> Citrate. Citrate + CoA <=> Acetyl-CoA + H2O + Oxaloacetate (R00351, EC 2.3.3.5). Catalysed by 2-methylcitrate synthase: OYT95_30585.
Step 2: Citrate <=> cis-Aconitate. Citrate <=> cis-Aconitate + H2O (R01325, EC 4.2.1.3). Catalysed by aconitate hydratase A / 2-methylisocitrate dehydratase: acnA (OYT95_00155).
Step 3: cis-Aconitate <=> Isocitrate. Isocitrate <=> cis-Aconitate + H2O (R01900, EC 4.2.1.3). Catalysed by aconitate hydratase A / 2-methylisocitrate dehydratase: acnA.
Step 4: Isocitrate => Glyoxylate. Isocitrate <=> Succinate + Glyoxylate (R00479, EC 4.1.3.1). Catalysed by isocitrate/methylisocitrate lyase: aceA (OYT95_28065).
Step 5: Acetyl-CoA + Glyoxylate <=> (S)-Malate. (S)-Malate + CoA <=> Acetyl-CoA + H2O + Glyoxylate (R00472, EC 2.3.3.9). Catalysed by malate synthase: OYT95_25685.
Step 6: (S)-Malate <=> Oxaloacetate. (S)-Malate + NAD+ <=> Oxaloacetate + NADH + H+ (R00342, EC 1.1.1.37). Catalysed by malate dehydrogenase: OYT95_05295.

## Propanoyl-CoA metabolism, propanoyl-CoA => succinyl-CoA (module M00741, complete in this genome)
Step 1: Propanoyl-CoA => (S)-Methylmalonyl-CoA. ATP + Propanoyl-CoA + HCO3- <=> ADP + Orthophosphate + (S)-Methylmalonyl-CoA (R01859, EC 6.4.1.3). Catalysed by acetyl-CoA/propionyl-CoA/long-chain acyl-CoA carboxylase, biotin carboxylase, biotin carboxyl carrier protein: OYT95_05085, OYT95_18695, OYT95_23870; acetyl-CoA/propionyl-CoA carboxylase carboxyl transferase subunit: OYT95_32820; propionyl-CoA/long-chain acyl-CoA carboxylase carboxyl transferase subunit: OYT95_05035, OYT95_18685; acyl-CoA carboxylase epsilon subunit: OYT95_05040.
Step 2: (S)-Methylmalonyl-CoA => (R)-Methylmalonyl-CoA. (R)-Methylmalonyl-CoA <=> (S)-Methylmalonyl-CoA (R02765, EC 5.1.99.1). Catalysed by methylmalonyl-CoA/ethylmalonyl-CoA epimerase: mce (OYT95_31375).
Step 3: (R)-Methylmalonyl-CoA <=> Succinyl-CoA (R00833, EC 5.4.99.2). Catalysed by methylmalonyl-CoA mutase: scpA (OYT95_00040), mutA (OYT95_00045).

## Further reactions
  Acetyl-CoA => Acetoacetyl-CoA. 2 Acetyl-CoA <=> CoA + Acetoacetyl-CoA (R00238, EC 2.3.1.9). Catalysed by acetyl-CoA C-acetyltransferase: OYT95_05980, OYT95_07440, OYT95_08170, OYT95_10250, OYT95_10615, OYT95_13335, OYT95_16050, OYT95_17710, OYT95_20295, OYT95_21020, OYT95_22895, OYT95_22905, OYT95_25950, OYT95_29335, OYT95_30520, OYT95_31380, OYT95_32085, OYT95_34845, OYT95_39290, OYT95_41560, OYT95_41885.
  Acetoacetyl-CoA => (R)-3-Hydroxybutanoyl-CoA. (R)-3-Hydroxybutanoyl-CoA + NADP+ <=> Acetoacetyl-CoA + NADPH + H+ (R01977, EC 1.1.1.36). Catalysed by acetoacetyl-CoA reductase: OYT95_25005.
  Crotonoyl-CoA => (2S)-Ethylmalonyl-CoA. (2S)-Ethylmalonyl-CoA + NADP+ <=> Crotonoyl-CoA + CO2 + NADPH + H+ (R09291, EC 1.3.1.85). Catalysed by crotonyl-CoA carboxylase/reductase: ccrA (OYT95_01860).
  (2S)-Ethylmalonyl-CoA <=> (2R)-Ethylmalonyl-CoA (R09979, EC 5.1.99.1). Catalysed by methylmalonyl-CoA/ethylmalonyl-CoA epimerase: mce.
  2-Phosphoglycolate => Glycolate. 2-Phosphoglycolate + H2O <=> Glycolate + Orthophosphate (R01334, EC 3.1.3.18). Catalysed by phosphoglycolate phosphatase: OYT95_32910.
  Glycolate + Oxygen <=> Glyoxylate + Hydrogen peroxide (R00475, EC 1.1.3.15). Catalysed by glycolate dehydrogenase FAD-linked subunit: OYT95_21040, OYT95_30690.
  Hydrogen peroxide => Oxygen. 2 Hydrogen peroxide <=> Oxygen + 2 H2O (R00009, EC 1.11.1.6). Catalysed by catalase: OYT95_06955.
  Glyoxylate + L-Glutamate => 2-Oxoglutarate + Glycine. Glycine + 2-Oxoglutarate <=> Glyoxylate + L-Glutamate (R00372, EC 2.6.1.-). Catalysed by 2-aminoadipate transaminase: OYT95_05190.
  Glyoxylate => Glycine. L-Alanine + Glyoxylate <=> Pyruvate + Glycine (R00369, EC 2.6.1.-). Catalysed by 2-aminoadipate transaminase: OYT95_05190.
  Glycine => L-Serine. 5,10-Methylenetetrahydrofolate + Glycine + H2O <=> Tetrahydrofolate + L-Serine (R00945, EC 2.1.2.1). Catalysed by glycine hydroxymethyltransferase: OYT95_23585, OYT95_29650.
  Glycine => Ammonia. Glycine + Tetrahydrofolate + NAD+ <=> 5,10-Methylenetetrahydrofolate + Ammonia + CO2 + NADH + H+ (R01221, EC 1.4.1.27). Catalysed by glycine cleavage system P protein (glycine dehydrogenase): gcvP (OYT95_23600), gcvP (OYT95_34345); dihydrolipoyl dehydrogenase: lpdA (OYT95_10130), lpdA (OYT95_21090), lpdA (OYT95_21445), lpdA (OYT95_23610), lpdA (OYT95_27975); glycine cleavage system T protein (aminomethyltransferase): gcvT (OYT95_23595), gcvT (OYT95_33095); glycine cleavage system H protein: gcvH (OYT95_23590), OYT95_29615, gcvH (OYT95_34320).
  Glyoxylate => 2-Hydroxy-3-oxopropanoate. 2 Glyoxylate <=> 2-Hydroxy-3-oxopropanoate + CO2 (R00013, EC 4.1.1.47). Catalysed by tartronate-semialdehyde synthase: gcl (OYT95_25640).
  2-Oxoglutarate + Glyoxylate => 2-Hydroxy-3-oxoadipate. 2-Hydroxy-3-oxoadipate + CO2 <=> 2-Oxoglutarate + Glyoxylate (R00474, EC 2.2.1.5). Catalysed by multifunctional 2-oxoglutarate metabolism enzyme: OYT95_06505, OYT95_22385.
  Glycolate => Glyoxylate. Glycolate + Acceptor <=> Glyoxylate + Reduced acceptor (R00476, EC 1.1.99.14). Catalysed by glycolate dehydrogenase FAD-linked subunit: OYT95_21040, OYT95_30690.
  L-Glutamate => L-Glutamine. ATP + L-Glutamate + Ammonia <=> ADP + Orthophosphate + L-Glutamine (R00253, EC 6.3.1.2). Catalysed by glutamine synthetase: OYT95_30140, glnA (OYT95_33050).
  D-Glycerate => 2-Phospho-D-glycerate. D-Glycerate + ATP <=> 2-Phospho-D-glycerate + ADP (R08572, EC 2.7.1.165). Catalysed by glycerate 2-kinase: OYT95_34790.
  Acetate => Acetyl-CoA. ATP + Acetate + CoA <=> AMP + Diphosphate + Acetyl-CoA (R00235, EC 6.2.1.1). Catalysed by acetyl-CoA synthetase: OYT95_03585, acs (OYT95_15230), OYT95_21540, OYT95_22315, OYT95_22600, OYT95_24800, OYT95_30540, OYT95_39255.
  N-Formylderivatives => Formate. 10-Formyltetrahydrofolate + H2O <=> Formate + Tetrahydrofolate (R00944, EC 3.5.1.10). Catalysed by formyltetrahydrofolate deformylase: purU (OYT95_28200), purU (OYT95_29660).
  meso-Tartaric acid <=> 2-Hydroxy-3-oxosuccinate. meso-Tartaric acid + NAD+ <=> 2-Hydroxy-3-oxosuccinate + NADH + H+ (R02545, EC 1.1.1.93). Catalysed by tartrate dehydrogenase/decarboxylase / D-malate dehydrogenase: OYT95_34800.
  (R,R)-Tartaric acid <=> 2-Hydroxy-3-oxosuccinate. (R,R)-Tartaric acid + NAD+ <=> 2-Hydroxy-3-oxosuccinate + NADH + H+ (R06180, EC 1.1.1.93). Catalysed by tartrate dehydrogenase/decarboxylase / D-malate dehydrogenase: OYT95_34800.

## Modules complete in this genome
  Glyoxylate cycle (M00012)
  Propanoyl-CoA metabolism, propanoyl-CoA => succinyl-CoA (M00741)
  Glycine cleavage system (M00621)
